One subsystem of allOutput (diCenzo-GC/S_meliloti_pSymA_swapping), a genome-scale metabolic model of an organism or community that the file does not name: 4 reactions and 5 genes.
The model file names no subsystems; reactions are grouped by the subsystem or pathway that their identifiers have in BiGG, VMH, KEGG or MetaCyc, so a group may be only a fragment of its pathway.

1. Malonyl-CoA carboxy-lyase, EC 4.1.1.9
   H+ + Malonyl-CoA ⇌ CO2 + Acetyl-CoA  (cytosol)
   Genes: Annotation_Ak83.CDS.7990

2. 3-Oxopropanoate:NAD+ oxidoreductase (decarboxylating,, EC 1.2.1.18, 1.2.1.27
   CoA + NAD + 3-Oxopropanoate ⇌ NADH + CO2 + Acetyl-CoA  (cytosol)
   Genes: smc00781 or (smc00781)

3. L-Alanine:3-oxopropanoate aminotransferase, EC 2.6.1.18
   L-Alanine + 3-Oxopropanoate ⇌ Pyruvate + beta-Alanine  (cytosol)
   Genes: (smc04388 or smc01534) or ((smc04388 or smc01534))

4. Pantoate beta alanine ligase AMP forming, EC 6.3.2.1
   ATP + beta-Alanine + Pantoate → PAN + PPi + AMP  (cytosol)
   Genes: smc01880 or (smc01880)

Subsystem: beta-Alanine metabolism